2702.472 (emmamglass/bacterialvaginosis_interactions): Galactose metabolism
Organism: Gardnerella vaginalis
4 reactions and 6 genes.
The model file names no subsystems; reactions are grouped by the subsystem or pathway that their identifiers have in BiGG, VMH, KEGG or MetaCyc, so a group may be only a fragment of its pathway.
Identifiers like gwc:GWCH70_0704 are KEGG genes, often of other species, which seem to stand in for this genome's matching genes.

- Sucrose + H2O ⇌ D-Fructose + ALPHA-D-GLUCOSE in the cytosol. Sucrose Alpha-Glucohydrolase (EC 3.2.1.10, 3.2.1.20, 3.2.1.26), encoded by gwc:GWCH70_0704 or gva:HMPREF0424_1332.
- beta-Lactose + H2O ⇌ beta D-Galactose + ALPHA-D-GLUCOSE in the cytosol. Lactose galactohydrolase (EC 3.2.1.108), encoded by bbp:BBPR_0482.
- UDP-glucose ⇌ UDP-galactose in the cytosol. 4-epimerase (EC 5.1.3.2), encoded by gva:HMPREF0424_1119.
- UDP-galactose ⇌ UDP-D-galacto-1,4-furanose in the cytosol. UDP-D-galactopyranose furanomutase (EC 5.4.99.9), encoded by lacy:A4V08_23345 or gva:HMPREF0424_1179.

Genes: lacy:A4V08_23345, gva:HMPREF0424_1179, gwc:GWCH70_0704, gva:HMPREF0424_1332, gva:HMPREF0424_1119, bbp:BBPR_0482